blankName (saracardoso/Metabolic_Models): Starch and sucrose metabolism
Organism: Homo sapiens
38 reactions and 31 genes.

1. MAR04122, EC 1.1.1.22
   H2O + 2 NAD+ + UDP-glucose -> 3 H+ + 2 NADH + UDP-glucuronate  (cytosol)
   Genes: UGDH
   Evidence: PMID 9737970, 9850599
   KEGG R00286; MetaNetX MNXR105063

2. MAR04837, EC 3.2.1.28
   H2O + trehalose -> 2 glucose  (extracellular)
   Genes: TREH or PGGHG
   Evidence: PMID 5125320, 8222277, 8773341, 9427547
   KEGG R00010; MetaNetX MNXR95163 Closed in the default model.

3. MAR09727, EC 2.4.1.11
   UDP-glucose -> H+ + UDP + glycogen  (cytosol)
   Genes: GYS1 or GYS2 or PPP1R3C or PPP1R3B Closed in the default model.

4. MAR08568, EC 3.2.1.1
   H2O + maltodecaose -> fructose + maltononaose  (cytosol)
   Genes: LYZL1 or AMY1B or AMY1C or AMY1A or AMY2B or AMY2A
   MetaNetX MNXR103496 Closed in the default model.

5. MAR08570, EC 3.2.1.1
   2 H2O + maltononaose -> 2 fructose + maltoheptaose  (cytosol)
   Genes: LYZL1 or AMY1B or AMY1C or AMY1A or AMY2B or AMY2A
   MetaNetX MNXR158862 Closed in the default model.

6. MAR08572, EC 3.2.1.1
   H2O + maltoheptaose -> fructose + maltohexaose  (cytosol)
   Genes: LYZL1 or AMY1B or AMY1C or AMY1A or AMY2B or AMY2A
   MetaNetX MNXR103495 Closed in the default model.

7. MAR08574, EC 3.2.1.1
   H2O + maltohexaose -> fructose + maltopentaose  (cytosol)
   Genes: LYZL1 or AMY1B or AMY1C or AMY1A or AMY2B or AMY2A
   MetaNetX MNXR103491 Closed in the default model.

8. MAR08576, EC 3.2.1.1
   H2O + maltopentaose -> fructose + maltotetraose  (cytosol)
   Genes: LYZL1 or AMY1B or AMY1C or AMY1A or AMY2B or AMY2A
   MetaNetX MNXR103488 Closed in the default model.

9. MAR08578, EC 3.2.1.1
   H2O + maltotetraose -> fructose + maltotriose  (cytosol)
   Genes: LYZL1 or AMY1B or AMY1C or AMY1A or AMY2B or AMY2A
   MetaNetX MNXR103479

10. MAR08591, EC 3.2.1.20
   H2O + maltotriose -> glucose + maltose  (cytosol)
   Genes: GANC or MGAM
   MetaNetX MNXR101619

11. MAR08582, EC 3.2.1.1
   H2O + maltose -> 2 fructose  (cytosol)
   Genes: LYZL1 or AMY1B or AMY1C or AMY1A or AMY2B or AMY2A Closed in the default model.

12. MAR08587, EC 3.2.1.20
   H2O + maltose -> 2 glucose  (cytosol)
   Genes: GANC or MGAM
   KEGG R00028; MetaNetX MNXR101350 Closed in the default model.

13. MAR08580, EC 3.2.1.1
   H2O + maltotriose -> fructose + maltose  (cytosol)
   Genes: LYZL1 or AMY1B or AMY1C or AMY1A or AMY2B or AMY2A Closed in the default model.

14. MAR08569, EC 3.2.1.1
   H2O + maltodecaose -> glucose + maltononaose  (extracellular)
   Genes: LYZL1 or AMY1B or AMY1C or AMY1A or AMY2B or AMY2A
   MetaNetX MNXR103497 Closed in the default model.

15. MAR08571, EC 3.2.1.1
   2 H2O + maltononaose -> 2 glucose + maltoheptaose  (extracellular)
   Genes: LYZL1 or AMY1B or AMY1C or AMY1A or AMY2B or AMY2A
   MetaNetX MNXR158863 Closed in the default model.

16. MAR08573, EC 3.2.1.1
   H2O + maltoheptaose -> glucose + maltohexaose  (extracellular)
   Genes: LYZL1 or AMY1B or AMY1C or AMY1A or AMY2B or AMY2A
   MetaNetX MNXR145626 Closed in the default model.

17. MAR08575, EC 3.2.1.1
   H2O + maltohexaose -> glucose + maltopentaose  (extracellular)
   Genes: LYZL1 or AMY1B or AMY1C or AMY1A or AMY2B or AMY2A
   MetaNetX MNXR101622 Closed in the default model.

18. MAR08577, EC 3.2.1.1
   H2O + maltopentaose -> glucose + maltotetraose  (extracellular)
   Genes: LYZL1 or AMY1B or AMY1C or AMY1A or AMY2B or AMY2A
   MetaNetX MNXR101621 Closed in the default model.

19. MAR08579, EC 3.2.1.1
   H2O + maltotetraose -> glucose + maltotriose  (extracellular)
   Genes: LYZL1 or AMY1B or AMY1C or AMY1A or AMY2B or AMY2A
   MetaNetX MNXR101620 Closed in the default model.

20. MAR08581, EC 3.2.1.1
   H2O + maltotriose -> glucose + maltose  (extracellular)
   Genes: LYZL1 or AMY1B or AMY1C or AMY1A or AMY2B or AMY2A Closed in the default model.

21. MAR03989, EC 3.2.1.20
   H2O + maltose -> 2 glucose  (extracellular)
   Genes: CAPN3 or GAA or GANC or MGAM
   Evidence: PMID 1885588, 2141837, 3128290, 6362728, 7358666
   KEGG R00028; MetaNetX MNXR101350 Closed in the default model.

22. MAR08592, EC 3.2.1.20
   H2O + maltotriose -> glucose + maltose  (lysosome)
   Genes: GAA
   MetaNetX MNXR101619

23. MAR08589, EC 3.2.1.20
   H2O + maltose -> 2 glucose  (lysosome)
   Genes: GAA
   KEGG R00028; MetaNetX MNXR101350

24. MAR08583, EC 3.2.1.3
   8 H2O + starch structure 1 -> 8 glucose + starch structure 2  (extracellular)
   Genes: MGAM
   KEGG R01790; MetaNetX MNXR107171, MNXR95832 Closed in the default model.

25. MAR08584, EC 3.2.1.10
   H2O + starch structure 2 -> glucose + maltose  (extracellular)
   Genes: SI
   MetaNetX MNXR102084 Closed in the default model.

26. Alpha-Amylase, Extracellular (Glygn2 -> Glygn4) (MAR00072), EC 3.2.1.1
   8 H2O + glycogenin G4G7 -> 8 glucose + Glycogen, Structure 4 (Glycogenin-1,6-{2[1,4-Glc], [1,4-Glc]})  (extracellular)
   Genes: (SLC7A9 and SLC3A1) or SLC3A2 or AMY1B or AMY1C or AMY1A or AMY2B or AMY2A
   MetaNetX MNXR95833 Closed in the default model.

27. Oligo-1, 6-Glucosidase (Glygn4 -> Glygn5), Extracellular (MAR01560), EC 3.2.1.10
   H2O + Glycogen, Structure 4 (Glycogenin-1,6-{2[1,4-Glc], [1,4-Glc]}) -> glucose + Glycogen, Structure 5 (Glycogenin-2[1,4-Glc])  (extracellular)
   Genes: SI
   MetaNetX MNXR102083 Closed in the default model.

28. Alpha, Alpha-Trehalase (MAR01812), EC 3.2.1.28
   H2O + trehalose -> 2 glucose  (cytosol)
   Genes: TREH or PGGHG
   MetaNetX MNXR95163 Closed in the default model.

29. UDPglucose Pyrophosphohydrolase (MAR02021), EC 3.6.1.45
   H2O + UDP-glucose -> 2 H+ + UMP + glucose-1-phosphate  (extracellular)
   Genes: ENPP3 or ENPP1
   Evidence: PMID 11579996, 11946484, 12429023, 12846830, 1315502, 2822037, 2848456, 3001038, 4403504, 7532398, 7860751, 8001561
   MetaNetX MNXR105070

30. MAR05395, EC 2.4.1.186
   glycogenin + 8 UDP-glucose -> glycogenin G8 + 8 H+ + 8 UDP  (cytosol)
   Genes: GYG2 or GYG1
   Evidence: PMID 12133002, 4475632, 5810070
   KEGG R03681

31. MAR05396, EC 2.4.1.11
   glycogenin G8 + 3 UDP-glucose -> glycogenin G11 + 3 H+ + 3 UDP  (cytosol)
   Genes: GYG2 or GYS1 or GYS2 or GYG1
   Evidence: PMID 12133002, 4475632, 5810070
   MetaNetX MNXR100244

32. MAR05397, EC 2.4.1.18
   glycogenin G11 -> glycogenin G4G7  (cytosol)
   Genes: GBE1
   Evidence: PMID 12133002, 4475632, 5810070
   MetaNetX MNXR100154

33. MAR05398, EC 2.4.1.1
   glycogenin G4G7 + 3 Pi -> 3 glucose-1-phosphate + glycogenin G4G4  (cytosol)
   Genes: PYGM or PYGL or PYGB
   Evidence: PMID 12133002, 4475632, 5810070
   MetaNetX MNXR100265

34. MAR08585, EC 2.7.1.106
   1,3-bisphospho-D-glycerate + glucose-1-phosphate -> 3-phospho-D-glycerate + glucose-1,6-bisphosphate  (cytosol)
   Genes: PGM2L1
   Rhea 16770, 16769; KEGG R01660; MetaNetX MNXR107111

35. MAR05399, EC 2.4.1.25
   glycogenin G4G4 -> glycogenin G7G1  (cytosol)
   Genes: AGL
   Evidence: PMID 12133002, 4475632, 5810070
   MetaNetX MNXR105467

36. MAR05400, EC 3.2.1.33
   glycogenin G7G1 + H2O -> glucose + glycogenin G7  (cytosol)
   Genes: AGL
   Evidence: PMID 12133002, 4475632, 5810070
   MetaNetX MNXR105468

37. MAR05401, EC 2.4.1.1
   glycogenin G7 + 7 Pi -> 7 glucose-1-phosphate + glycogenin  (cytosol)
   Genes: PYGM or PYGL or PYGB
   Evidence: PMID 12133002, 4475632, 5810070

38. Glycogen Debranching Enzyme (MAR01380), EC 3.2.1.33
   glycogenin G4G4 + H2O -> glucose + glycogenin G7  (cytosol)
   Genes: AGL
   Evidence: PMID 1374391
   MetaNetX MNXR100242